Path2Models BMID000000140436: Aminoacyl-tRNA biosynthesis
Organism: Brachyspira murdochii (strain ATCC 51284 / DSM 12563 / 56-150)
27 reactions and 50 genes.
The model assigns no subsystems; reactions are grouped by the KEGG pathway of their KEGG reaction, so a group may be only a fragment of its pathway. Arrows are two-way because the pipeline did not curate directions.

1. selenophosphate:L-seryl-tRNASec selenium transferase (MNXR55909_i), EC 2.9.1.1
   H(+) + phosphate + L-selenocysteinyl-tRNA(Sec) ⇌ selenophosphate + L-seryl-tRNA(Sec)  (intracellular)
   Genes: Bmur_0488 or MetaCyc_GHIV_495_MONOMER
   KEGG R08219

2. L-serine:tRNASec ligase (AMP-forming) (MNXR60695_i), EC 6.1.1.11
   H(+) + ATP + L-serine + tRNA(Sec) ⇌ diphosphate(3-) + AMP + L-seryl-tRNA(Sec)  (intracellular)
   Genes: Bmur_1497 or MetaCyc_GHIV_1518_MONOMER
   KEGG R08218

3. L-Isoleucine:tRNA(Ile) ligase (AMP-forming) (MNXR48610_i), EC 6.1.1.5
   H(+) + diphosphate(3-) + AMP + L-isoleucyl-tRNA(Ile) ⇌ L-isoleucine zwitterion + ATP + tRNA(Ile)  (intracellular)
   Genes: Bmur_1889 or MetaCyc_GHIV_1918_MONOMER
   KEGG R03656

4. L-Histidine:tRNA(His) ligase (AMP-forming) (MNXR48609_i), EC 6.1.1.21
   H(+) + diphosphate(3-) + AMP + L-histidyl-tRNA(His) ⇌ L-histidine zwitterion + ATP + tRNA(His)  (intracellular)
   Genes: Bmur_0485 or MetaCyc_GHIV_492_MONOMER
   KEGG R03655

5. L-Phenylalanine:tRNA(Ala) ligase (AMP-forming) (MNXR48614_i), EC 6.1.1.20
   H(+) + diphosphate(3-) + AMP + L-phenylalanyl-tRNA(Phe) ⇌ ATP + tRNA(Phe) + L-phenylalanine  (intracellular)
   Genes: Bmur_0280 or Bmur_0281 or MetaCyc_GHIV_286_MONOMER or MetaCyc_GHIV_287_MONOMER
   KEGG R03660

6. L-Arginine:tRNA(Arg) ligase (AMP-forming) (MNXR48603_i), EC 6.1.1.19
   2 H(+) + diphosphate(3-) + AMP + Arg-tRNA(Arg) ⇌ ATP + L-argininium(1+) + tRNA(Arg)  (intracellular)
   Genes: Bmur_1372 or MetaCyc_GHIV_1392_MONOMER
   KEGG R03646

7. L-Cysteine:tRNA(Cys) ligase (AMP-forming) (MNXR55176_i), EC 6.1.1.16
   H(+) + ATP + L-cysteine zwitterion + tRNA(Cys) ⇌ diphosphate(3-) + AMP + L-cysteinyl-tRNA(Cys)  (intracellular)
   Genes: Bmur_1644 or MetaCyc_GHIV_1670_MONOMER
   KEGG R03650

8. glycine:tRNA(Gly) ligase (AMP-forming) (MNXR48608_i), EC 6.1.1.14
   H(+) + diphosphate(3-) + AMP + glycyl-tRNA(Gly) ⇌ glycine + ATP + tRNA(Gly)  (intracellular)
   Genes: Bmur_0788 or Bmur_0930 or MetaCyc_GHIV_801_MONOMER or MetaCyc_GHIV_944_MONOMER
   KEGG R03654

9. L-Aspartate:tRNA(Asp) ligase (AMP-forming) (MNXR55086_i), EC 6.1.1.12, 6.1.1.23
   ATP + L-aspartate(1-) + tRNA(Asp) ⇌ diphosphate(3-) + AMP + L-aspartyl-tRNA(Asn)  (intracellular)
   Genes: Bmur_1484 or MetaCyc_GHIV_1505_MONOMER
   KEGG R05577

10. Asp-tRNA(Asn):L-glutamine amido-ligase (ADP-forming) (MNXR36000_i), EC 6.3.5.6
   H2O + ATP + L-glutamine zwitterion + L-aspartyl-tRNA(Asn) ⇌ 2 H(+) + ADP + L-glutamate + Asn-tRNA(Asn) + phosphate  (intracellular)
   Genes: Bmur_0426 or Bmur_1141 or Bmur_2375 or MetaCyc_GHIV_433_MONOMER or MetaCyc_GHIV_1159_MONOMER or MetaCyc_GHIV_2409_MONOMER
   KEGG R04212

11. L-Asparagine:tRNA(Asn) ligase (AMP-forming) (MNXR48605_i), EC 6.1.1.22
   H(+) + diphosphate(3-) + AMP + Asn-tRNA(Asn) ⇌ L-asparagine zwitterion + ATP + tRNA(Asn)  (intracellular)
   KEGG R03648

12. L-Aspartate:tRNAAsp ligase (AMP-forming) (MNXR48604_i), EC 6.1.1.-, 6.1.1.23
   ATP + L-aspartate(1-) + tRNA(Asn) ⇌ diphosphate(3-) + AMP + L-aspartyl-tRNA(Asn)  (intracellular)
   KEGG R03647

13. L-Serine:tRNA(Ser) ligase (AMP-forming) (MNXR48615_i), EC 6.1.1.11
   H(+) + diphosphate(3-) + AMP + L-seryl-tRNA(Ser) ⇌ ATP + L-serine + tRNA(Ser)  (intracellular)
   Genes: Bmur_1497 or MetaCyc_GHIV_1518_MONOMER
   KEGG R03662

14. L-Methionine:tRNAMet ligase (AMP-forming) (MNXR48613_i), EC 6.1.1.10
   H(+) + diphosphate(3-) + AMP + Met-tRNA(Met) ⇌ ATP + L-methionine zwitterion + tRNA(Met)  (intracellular)
   Genes: Bmur_1255 or MetaCyc_GHIV_1273_MONOMER
   KEGG R03659

15. L-Valine:tRNAVal ligase (AMP-forming) (MNXR50045_i), EC 6.1.1.9
   H(+) + diphosphate(3-) + AMP + L-valyl-tRNA(Val) ⇌ L-valine zwitterion + ATP + tRNA(Val)  (intracellular)
   Genes: Bmur_2572 or MetaCyc_GHIV_2610_MONOMER
   KEGG R03665

16. L-Alanine:tRNA(Ala) ligase (AMP-forming) (MNXR39686_i), EC 6.1.1.7
   H(+) + diphosphate(3-) + AMP + Ala-tRNA(Ala) ⇌ ATP + L-alanine zwitterion + tRNA(Ala)  (intracellular)
   Genes: Bmur_1118 or MetaCyc_GHIV_1136_MONOMER
   KEGG R03038

17. L-Lysine:tRNALys ligase (AMP-forming) (MNXR55679_i), EC 6.1.1.6
   H(+) + ATP + L-lysinium(1+) + MNXM95609 ⇌ diphosphate(3-) + AMP + L-lysyl-tRNA(Lys)  (intracellular)
   Genes: Bmur_0726 or MetaCyc_GHIV_736_MONOMER
   KEGG R03658

18. L-Leucine:tRNA(Leu) ligase (AMP-forming) (MNXR48611_i), EC 6.1.1.4
   H(+) + diphosphate(3-) + AMP + Leu-tRNA(Leu) ⇌ L-leucine zwitterion + ATP + tRNA(Leu)  (intracellular)
   Genes: Bmur_2055 or MetaCyc_GHIV_2089_MONOMER
   KEGG R03657

19. L-Threonine:tRNA(Thr) ligase (AMP-forming) (MNXR48616_i), EC 6.1.1.3
   H(+) + diphosphate(3-) + AMP + L-threonyl-tRNA(Thr) ⇌ L-threonine zwitterion + ATP + tRNA(Thr)  (intracellular)
   Genes: Bmur_2823 or MetaCyc_GHIV_2865_MONOMER
   KEGG R03663

20. L-Tryptophan -tRNA(Trp) ligase (AMP-forming) (MNXR48617_i), EC 6.1.1.2
   H(+) + diphosphate(3-) + AMP + L-tryptophyl-tRNA(Trp) ⇌ ATP + tRNA(Trp) + L-tryptophan zwitterion  (intracellular)
   Genes: Bmur_0037 or MetaCyc_GHIV_38_MONOMER
   KEGG R03664

21. L-Tyrosine:tRNA(Tyr) ligase (AMP-forming) (MNXR39679_i), EC 6.1.1.1
   H(+) + diphosphate(3-) + AMP + L-tyrosyl-tRNA(Tyr) ⇌ ATP + L-tyrosine zwitterion + tRNA(Tyr)  (intracellular)
   Genes: Bmur_0477 or MetaCyc_GHIV_484_MONOMER
   KEGG R02918

22. L-proline:tRNA(Pro) ligase (AMP-forming) (MNXR39691_i), EC 6.1.1.15
   H(+) + diphosphate(3-) + AMP + L-prolyl-tRNA(Pro) ⇌ L-proline + ATP + tRNA(Pro)  (intracellular)
   Genes: Bmur_0104 or MetaCyc_GHIV_1396_MONOMER or MetaCyc_GHIV_107_MONOMER
   KEGG R03661

23. L-Glutamate:tRNA(Gln) ligase (AMP-forming) (MNXR59509_i), EC 6.1.1.24
   H(+) + ATP + tRNA(Gln) + L-glutamate ⇌ diphosphate(3-) + AMP + L-glutamyl-tRNA(Glu)  (intracellular)
   Genes: Bmur_2538 or MetaCyc_GHIV_2575_MONOMER
   KEGG R03651

24. Glu-tRNA(Gln):L-glutamine amido-ligase(ADP-forming) (MNXR59559_i), EC 6.3.5.7
   H2O + ATP + L-glutamine zwitterion + L-glutamyl-tRNA(Glu) ⇌ 2 H(+) + ADP + L-glutamate + Gln-tRNA(Gln) + phosphate  (intracellular)
   Genes: Bmur_0426 or Bmur_1141 or Bmur_2375 or MetaCyc_GHIV_433_MONOMER or MetaCyc_GHIV_1159_MONOMER or MetaCyc_GHIV_2409_MONOMER
   KEGG R03905

25. L-Glutamine:tRNA(Gln) ligase (AMP-forming) (MNXR35885_i), EC 6.1.1.18
   H(+) + diphosphate(3-) + AMP + Gln-tRNA(Gln) ⇌ ATP + L-glutamine zwitterion + tRNA(Gln)  (intracellular)
   KEGG R03652

26. L-glutamate:tRNA(Glu) ligase (AMP-forming) (MNXR48752_i), EC 6.1.1.17, 6.1.1.24
   ATP + L-glutamate + tRNA(Glu) ⇌ diphosphate(3-) + AMP + L-glutamyl-tRNA(Glu)  (intracellular)
   Genes: Bmur_2538 or MetaCyc_GHIV_2575_MONOMER
   KEGG R05578

27. 10-Formyltetrahydrofolate:L-methionyl-tRNA N-formyltransferase (MNXR55425_i), EC 2.1.2.9
   (6S)-5,6,7,8-tetrahydrofolate + N-formylmethionyl-tRNA(fMet) ⇌ 10-formyltetrahydrofolate(2-) + Met-tRNA(Met)  (intracellular)
   Genes: Bmur_0392
   KEGG R03940

Genes: Bmur_0488, MetaCyc_GHIV_495_MONOMER, Bmur_0392, Bmur_1889, MetaCyc_GHIV_1918_MONOMER, Bmur_0485, MetaCyc_GHIV_492_MONOMER, Bmur_0280, Bmur_0281, MetaCyc_GHIV_286_MONOMER, MetaCyc_GHIV_287_MONOMER, Bmur_1372, MetaCyc_GHIV_1392_MONOMER, Bmur_1644, MetaCyc_GHIV_1670_MONOMER, Bmur_0788, Bmur_0930, MetaCyc_GHIV_801_MONOMER, MetaCyc_GHIV_944_MONOMER, Bmur_1484, MetaCyc_GHIV_1505_MONOMER, Bmur_1497, MetaCyc_GHIV_1518_MONOMER, Bmur_1255, MetaCyc_GHIV_1273_MONOMER, Bmur_2572, MetaCyc_GHIV_2610_MONOMER, Bmur_1118, MetaCyc_GHIV_1136_MONOMER, Bmur_0726, MetaCyc_GHIV_736_MONOMER, Bmur_2055, MetaCyc_GHIV_2089_MONOMER, Bmur_2823, MetaCyc_GHIV_2865_MONOMER, Bmur_0037, MetaCyc_GHIV_38_MONOMER, Bmur_0477, MetaCyc_GHIV_484_MONOMER, Bmur_0104, MetaCyc_GHIV_1396_MONOMER, MetaCyc_GHIV_107_MONOMER, Bmur_0426, Bmur_1141, Bmur_2375, MetaCyc_GHIV_433_MONOMER, MetaCyc_GHIV_1159_MONOMER, MetaCyc_GHIV_2409_MONOMER, Bmur_2538, MetaCyc_GHIV_2575_MONOMER